iCZ843_H_2 (abzuniga22/gem3): Sphingolipid metabolism
Organism: an organism or community that the file does not name
8 reactions and 9 genes.
The model file names no subsystems; reactions are grouped by the subsystem or pathway that their identifiers have in BiGG, VMH, KEGG or MetaCyc, so a group may be only a fragment of its pathway.

1. sphingosine 1-phosphate phosphatase (SBPP3), EC 3.1.3.4
   H2O + Sphingosine 1-phosphate → Phosphate + Sphingosine  (cytoplasm)
   Genes: (maker_Scaffold_1521-augustus-gene-0.24) or (maker_Scaffold_1571-augustus-gene-0.57)

2. sphinganine oxidoreductase (SGOR), EC 1.3.99.-
   FAD + Sphinganine ⇌ FADH2 + Sphingosine  (cytoplasm)
   Genes: augustus_masked_Scaffold_255-abinit-gene-0.9

3. serine C-palmitoyltransferase (SERPT), EC 2.3.1.50
   H+ + Palmitoyl-CoA (n-C16:0CoA) + L-Serine → 3-Dehydrosphinganine + CO2 + CoA  (cytoplasm)
   Genes: maker_Scaffold_649-snap-gene-0.62

4. 3-dehydrosphinganine reductase (3DSPHR), EC 1.1.1.102
   3-Dehydrosphinganine + H+ + NADPH → NADP+ + Sphinganine  (cytoplasm)
   Genes: genemark_Scaffold_100-abinit-gene-0.8

5. sphinganine oxygen oxidoreductase (NADPH, 4-hydroxylating) (PSPHS), EC 1.14.13.169
   H+ + NADPH + O2 + Sphinganine → H2O + NADP+ + Phytosphingosine  (cytoplasm)
   Genes: maker_Scaffold_76-augustus-gene-0.253

6. sphinganine kinase (SLCBK1), EC 2.7.1.91
   ATP + Sphinganine → ADP + H+ + Sphinganine 1-phosphate  (cytoplasm)
   Genes: (snap_masked_Scaffold_394-abinit-gene-0.35) or (snap_masked_Scaffold_394-abinit-gene-0.18)

7. sphinganine 1-phosphate phosphatase (SBPP1), EC 3.1.3, 3.1.3.-, 3.1.3.4
   H2O + Sphinganine 1-phosphate → Phosphate + Sphinganine  (cytoplasm)
   Genes: (maker_Scaffold_1521-augustus-gene-0.24) or (maker_Scaffold_1571-augustus-gene-0.57)

8. sphingosine 1-phosphate aldolase (SGPL13)
   Sphingosine 1-phosphate → Ethanolamine phosphate + Hexadecenal  (cytoplasm)
   Genes: genemark_Scaffold_846-abinit-gene-0.38

Genes: genemark_Scaffold_100-abinit-gene-0.8, maker_Scaffold_76-augustus-gene-0.253, maker_Scaffold_1521-augustus-gene-0.24, maker_Scaffold_1571-augustus-gene-0.57, maker_Scaffold_649-snap-gene-0.62, augustus_masked_Scaffold_255-abinit-gene-0.9, genemark_Scaffold_846-abinit-gene-0.38, snap_masked_Scaffold_394-abinit-gene-0.35, snap_masked_Scaffold_394-abinit-gene-0.18